AGORA2 Enterococcus faecalis B2535: Nucleotide interconversion
Organism: Enterococcus faecalis B2535
71 reactions and 36 genes.

1. 2,3-Cyclic UMP 3-nucleotidohydrolase, EC 3.1.4.16
   2,3-cyclic UMP(1-) + H2O -> 3-UMP(2-) + H+  (cytosol)
   Genes: S9Y_RS20665 or S9Y_RS04655

2. 2,3-Cyclic CMP 3-nucleotidohydrolase, EC 3.1.4.16
   2,3-Cyclic CMP + H2O -> 3-cmp + H+  (cytosol)
   Genes: S9Y_RS04655 or S9Y_RS20665

3. 2,3-Cyclic AMP 3-nucleotidohydrolase, EC 3.1.4.16
   2,3-Cyclic AMP + H2O -> 3-AMP(2-) + H+  (cytosol)
   Genes: S9Y_RS04655 or S9Y_RS20665

4. 2,3-Cyclic GMP 3-nucleotidohydrolase, EC 3.1.4.16
   2,3-Cyclic GMP + H2O -> 3-GMP + H+  (cytosol)
   Genes: S9Y_RS04655 or S9Y_RS20665

5. Adenylate Kinase, EC 2.7.4.3
   AMP + ATP <-> 2 ADP  (cytosol)
   Genes: 1157358.3.221_17.peg

6. adenylate kinase (Inorganic triphosphate), EC 2.7.4.3
   AMP + triphosphate(5-) <-> ADP + Diphosphate  (cytosol)
   Genes: S9Y_RS05220

7. Adentylate Kinase (GTP), EC 2.7.4.10, 2.7.4.4
   AMP + GTP <-> ADP + GDP  (cytosol)
   Genes: 1157358.3.221_17.peg

8. Adenylate Cyclase, EC 4.6.1.1
   ATP -> 3,5-cyclic AMP(1-) + Diphosphate  (cytosol)
   Genes: S9Y_RS19570 or S9Y_RS19570

9. ADPribose Diphosphatase, EC 3.6.1.13
   ADPribose + H2O -> AMP + 2 H+ + alpha-D-Ribose 5-phosphate  (cytosol)
   Genes: S9Y_RS19685

10. 3, 5-Bisphosphate Nucleotidase, EC 3.1.3.7, 3.1.3.97
   H2O + adenosine 3,5-bismonophosphate(4-) -> AMP + phosphate  (cytosol)

11. ATPcytidine 5-Phosphotransferase, EC 2.7.1.213, 2.7.1.48
   ATP + Cytidine -> ADP + CMP + H+  (cytosol)
   Genes: S9Y_RS08780

12. cytidine kinase (GTP), EC 2.7.1.213, 2.7.1.48
   Cytidine + GTP -> CMP + GDP + H+  (cytosol)
   Genes: S9Y_RS08780

13. Cytidylate Kinase (CMP), EC 2.7.4.14, 2.7.4.25
   ATP + CMP <-> ADP + CDP  (cytosol)
   Genes: S9Y_RS12345

14. adenylate kinase (CTP)
   AMP + CTP <-> ADP + CDP  (cytosol)
   Genes: 1157358.3.221_17.peg

15. Nucleoside-Diphosphate Kinase (ATP:CDP), EC 2.7.4.6
   ATP + CDP <-> ADP + CTP  (cytosol)
   Genes: S9Y_RS09785

16. ribonucleoside-triphosphate reductase (CTP), EC 1.17.4.2
   CTP + Reduced thioredoxin -> dCTP + H2O + Oxidized thioredoxin  (cytosol)
   Genes: S9Y_RS19935

17. adenylate kinase (dCTP)
   AMP + dCTP <-> ADP + dCDP  (cytosol)
   Genes: 1157358.3.221_17.peg

18. Cytidylate Kinase (dCMP), EC 2.7.4.13, 2.7.4.14, 2.7.4.25
   ATP + dCMP <-> ADP + dCDP  (cytosol)
   Genes: S9Y_RS12345

19. Nucleoside-Diphosphate Kinase (ATP:dCDP), EC 2.7.4.6
   ATP + dCDP <-> ADP + dCTP  (cytosol)
   Genes: S9Y_RS09785

20. Ribonucleoside-Diphosphate Reductase (CDP), EC 1.17.4.1
   CDP + Reduced thioredoxin -> dCDP + H2O + Oxidized thioredoxin  (cytosol)
   Genes: S9Y_RS07115 and (S9Y_RS07120 or S9Y_RS12080) and S9Y_RS07110

21. Deoxyuridine Kinase (ATP:Deoxyuridine), EC 2.7.1.145, 2.7.1.21
   ATP + Deoxyuridine -> ADP + dUMP + H+  (cytosol)
   Genes: S9Y_RS16730

22. Thymidylate Synthase, EC 2.1.1.45
   dUMP + 5,10-Methylenetetrahydrofolate -> 7,8-Dihydrofolate + dTMP  (cytosol)
   Genes: 1157358.3.1509_20.peg

23. DTMP Kinase, EC 2.7.4.12, 2.7.4.13, 2.7.4.9
   ATP + dTMP -> ADP + dTDP  (cytosol)
   Genes: S9Y_RS19985

24. adenylate kinase (dTTP)
   AMP + dTTP <-> ADP + dTDP  (cytosol)
   Genes: 1157358.3.221_17.peg

25. Nucleoside-Diphosphate Kinase (ATP:dTDP), EC 2.7.4.6
   ATP + dTDP <-> ADP + dTTP  (cytosol)
   Genes: S9Y_RS09785

26. Deoxyuridine Phosphorylase, EC 2.4.2.1, 2.4.2.2, 2.4.2.3, 2.4.2.4
   Deoxyuridine + phosphate <-> 2-Deoxy-D-ribose 1-phosphate + uracil  (cytosol)
   Genes: (S9Y_RS05035 or S9Y_RS05030) or S9Y_RS04980

27. Inosine hydrolase, EC 3.2.2.8
   H2O + Inosine -> Hypoxanthine + D-ribose  (cytosol)
   Genes: S9Y_RS14105

28. hypoxanthine dehydrogenase, EC 1.17.1.4
   H2O + Hypoxanthine + NAD+ -> H+ + NADH + Xanthine  (cytosol)
   Genes: S9Y_RS16800 or S9Y_RS16800

29. Purine-Nucleoside Phosphorylase (Xanthosine), EC 2.4.2.-, 2.4.2.1
   phosphate + xanthosine <-> alpha-D-Ribose 1-phosphate + Xanthine  (cytosol)
   Genes: S9Y_RS05030 or S9Y_RS05035

30. Purine-Nucleoside Phosphorylase (Adenosine), EC 2.4.2.1
   Adenosine + phosphate <-> Adenine + alpha-D-Ribose 1-phosphate  (cytosol)
   Genes: S9Y_RS05030 or S9Y_RS05035

31. adenine deaminase, EC 3.5.4.2
   Adenine + H2O + H+ -> Hypoxanthine + Ammonium  (cytosol)
   Genes: S9Y_RS10770

32. Nucleoside-Diphosphate Kinase (ATP:GDP), EC 2.7.4.6
   ATP + GDP <-> ADP + GTP  (cytosol)
   Genes: S9Y_RS09785

33. Nucleoside-Diphosphate Kinase (ATP:UDP), EC 2.7.4.6
   ATP + UDP <-> ADP + UTP  (cytosol)
   Genes: 1157358.3.992_16.peg

34. CTP Synthase (NH3), EC 6.3.4.2
   ATP + Ammonium + UTP -> ADP + CTP + 2 H+ + phosphate  (cytosol)
   Genes: S9Y_RS10405

35. UTPcytidine 5-phosphotransferase, EC 2.7.1.48
   Cytidine + UTP -> CMP + H+ + UDP  (cytosol)
   Genes: S9Y_RS08780

36. ribonucleoside-triphosphate reductase (UTP), EC 1.17.4.2
   Reduced thioredoxin + UTP -> dUTP + H2O + Oxidized thioredoxin  (cytosol)
   Genes: S9Y_RS19935

37. adenylate kinase (dUTP)
   AMP + dUTP <-> ADP + dUDP  (cytosol)
   Genes: 1157358.3.221_17.peg

38. Nucleoside-Diphosphate Kinase (ATP:dUDP), EC 2.7.4.6
   ATP + dUDP <-> ADP + dUTP  (cytosol)
   Genes: S9Y_RS09785

39. Uridine triphosphate:AMP phosphotransferase, EC 2.7.4.10
   AMP + UTP <-> ADP + UDP  (cytosol)
   Genes: 1157358.3.221_17.peg

40. 5-Nucleotidase (AMP), EC 3.1.3.5
   AMP + H2O -> Adenosine + phosphate  (cytosol)
   Genes: S9Y_RS04655

41. Ribonucleoside-Diphosphate Reductase (ADP), EC 1.17.4.1
   ADP + Reduced thioredoxin -> dADP + H2O + Oxidized thioredoxin  (cytosol)
   Genes: S9Y_RS07110 and S9Y_RS07115 and (S9Y_RS07120 or S9Y_RS12080)

42. adenylate kinase (dATP)
   AMP + dATP <-> ADP + dADP  (cytosol)
   Genes: 1157358.3.221_17.peg

43. guanylate kinase (GMPdATP), EC 2.7.4.8
   dATP + GMP <-> dADP + GDP  (cytosol)
   Genes: S9Y_RS16920 or S9Y_RS18205

44. Nucleoside-Diphosphate Kinase (ATP:dADP), EC 2.7.4.6
   ATP + dADP <-> ADP + dATP  (cytosol)
   Genes: S9Y_RS09785

45. ATP:AMP Phosphotransferase Ec:2.7.4.11
   ATP + dAMP(2-) <-> ADP + dADP  (cytosol)
   Genes: S9Y_RS05220

46. Ribonucleoside-Diphosphate Reductase (GDP), EC 1.17.4.1
   GDP + Reduced thioredoxin -> dGDP + H2O + Oxidized thioredoxin  (cytosol)
   Genes: S9Y_RS07110 and (S9Y_RS12080 or S9Y_RS07120) and S9Y_RS07115

47. adenylate kinase (dGTP)
   AMP + dGTP <-> ADP + dGDP  (cytosol)
   Genes: 1157358.3.221_17.peg

48. Deoxyguanylate Kinase (dGMP:ATP), EC 2.7.4.12, 2.7.4.13, 2.7.4.8
   ATP + dGMP <-> ADP + dGDP  (cytosol)
   Genes: S9Y_RS16920 or S9Y_RS18205

49. Nucleoside-Diphosphate Kinase (ATP:dGDP), EC 2.7.4.6
   ATP + dGDP <-> ADP + dGTP  (cytosol)
   Genes: S9Y_RS09785

50. Ribonucleoside-Diphosphate Reductase (UDP), EC 1.17.4.1
   Reduced thioredoxin + UDP -> dUDP + H2O + Oxidized thioredoxin  (cytosol)
   Genes: S9Y_RS07115 and (S9Y_RS12080 or S9Y_RS07120) and S9Y_RS07110

51. ribonucleoside-triphosphate reductase (ATP), EC 1.17.4.2
   ATP + Reduced thioredoxin -> dATP + H2O + Oxidized thioredoxin  (cytosol)
   Genes: S9Y_RS19935

52. ribonucleoside-triphosphate reductase (GTP), EC 1.17.4.2
   GTP + Reduced thioredoxin -> dGTP + H2O + Oxidized thioredoxin  (cytosol)
   Genes: S9Y_RS19935

53. Sulfate Adenylyltransferase, EC 2.7.7.4
   ATP + H+ + sulfate -> 5-adenylyl sulfate(2-) + Diphosphate  (cytosol)
   Genes: 1157358.3.1271_11.peg

54. Thymidine Kinase (ATP:Thymidine), EC 2.7.1.145, 2.7.1.21
   ATP + Thymidine -> ADP + dTMP + H+  (cytosol)
   Genes: S9Y_RS16730

55. uridylate kinase (UMP), EC 2.7.4.22
   ATP + UMP -> ADP + UDP  (cytosol)
   Genes: 1157358.3.2233_15.peg

56. Adenylosuccinate Synthase, EC 6.3.4.4
   L-aspartate + GTP + IMP -> N6-(1,2-Dicarboxyethyl)-AMP + GDP + 2 H+ + phosphate  (cytosol)
   Genes: 1157358.3.58.peg

57. ITPcytidine 5-phosphotransferase, EC 2.7.4.14
   Cytidine + ITP(3-) -> CMP + H+ + IDP(3-)  (cytosol)
   Genes: S9Y_RS12345

58. Nucleoside-Diphosphate Kinase (ATP:IDP), EC 2.7.4.6
   ATP + IDP(3-) <-> ADP + ITP(3-)  (cytosol)
   Genes: S9Y_RS09785

59. Deoxyadenosine Deaminase, EC 3.5.4.4
   2-deoxyadenosine + H2O + H+ -> Deoxyinosine + Ammonium  (cytosol)
   Genes: S9Y_RS04970

60. Deoxyadenosine Kinase, EC 2.7.1.145, 2.7.1.74, 2.7.1.76
   ATP + 2-deoxyadenosine -> ADP + dAMP(2-) + H+  (cytosol)
   Genes: S9Y_RS08390 and S9Y_RS08390

61. 5-Nucleotidase (dAMP), EC 3.1.3.5, 3.1.3.89
   dAMP(2-) + H2O -> 2-deoxyadenosine + phosphate  (cytosol)
   Genes: S9Y_RS04655

62. Guanylate Kinase (GMP:ATP), EC 2.7.4.8
   ATP + GMP <-> ADP + GDP  (cytosol)
   Genes: S9Y_RS16920 or S9Y_RS18205

63. GMP Reductase, EC 1.7.1.7
   GMP + 2 H+ + NADPH -> IMP + NADP+ + Ammonium  (cytosol)
   Genes: 1157358.3.2262.peg

64. IMP Dehydrogenase, EC 1.1.1.205
   H2O + IMP + NAD+ -> H+ + NADH + Xanthosine 5-phosphate  (cytosol)
   Genes: 1157358.3.165_19.peg or 1157358.3.1852_19.peg

65. GMP Synthase, EC 6.3.5.2
   ATP + L-glutamine + H2O + Xanthosine 5-phosphate -> AMP + L-glutamate + GMP + 2 H+ + Diphosphate  (cytosol)
   Genes: 1157358.3.5_17.peg

66. 5-Nucleotidase (GMP), EC 3.1.3.5
   GMP + H2O -> Guanosine + phosphate  (cytosol)
   Genes: S9Y_RS04655

67. Guanosine ribohydrolase, EC 3.2.2.1
   Guanosine + H2O -> Guanine + D-ribose  (cytosol)
   Genes: S9Y_RS14105

68. 5-Nucleotidase (XMP), EC 3.1.3.5
   H2O + Xanthosine 5-phosphate -> phosphate + xanthosine  (cytosol)
   Genes: S9Y_RS04655

69. Xanthosine hydrolase, EC 3.2.2.8
   H2O + xanthosine -> D-ribose + Xanthine  (cytosol)
   Genes: S9Y_RS14105

70. 5-Nucleotidase (dGMP), EC 3.1.3.5, 3.1.3.89
   dGMP + H2O -> Deoxyguanosine + phosphate  (cytosol)
   Genes: S9Y_RS04655

71. ATP:Deoxyguanosine 5-Phosphotransferase, EC 2.7.1.113
   ATP + Deoxyguanosine -> ADP + dGMP + H+  (cytosol)
   Genes: S9Y_RS08390 and S9Y_RS08390